Nucleotide Salvage Pathway in an organism or community that the file does not name
Subsystem of CP063780 (sDiegoMart/coralme), a genome-scale metabolic model of an organism or community that the file does not name. It holds 69 reactions and 45 genes.
The model file names no subsystems; reactions are grouped by the subsystem or pathway that their identifiers have in BiGG, VMH, KEGG or MetaCyc, so a group may be only a fragment of its pathway.

- H2O + AMP -> Adenine + Alpha-D-Ribose 5-phosphate in the cytosol. AMP nucleosidase (EC 3.2.2.4), encoded by G_PA14_12490.
- Adenine + 5-Phospho-alpha-D-ribose 1-diphosphate -> AMP + Diphosphate in the cytosol. Adenine phosphoribosyltransferase (EC 2.4.2.7, 2.4.2.8), encoded by G_PA14_44500.
- Phosphate + Adenosine <-> Adenine + Alpha-D-Ribose 1-phosphate in the cytosol. Purine-nucleoside phosphorylase (Adenosine) (EC 2.4.2.1), encoded by G_PA14_44140.
- Phosphate + Uridine <-> Uracil + Alpha-D-Ribose 1-phosphate in the cytosol. Pyrimidine-nucleoside phosphorylase (uracil) (EC 2.4.2.2, 2.4.2.3), encoded by G_PA14_44140.
- Phosphate + Deoxyuridine <-> 2-Deoxy-D-ribose 1-phosphate + Uracil in the cytosol. Deoxyuridine phosphorylase (EC 2.4.2.4, 2.4.2.2, 2.4.2.3, 2.4.2.1), encoded by G_PA14_44140.
- 5-Phospho-alpha-D-ribose 1-diphosphate + Uracil -> Diphosphate + UMP in the cytosol. Uracil phosphoribosyltransferase (EC 2.4.2.9), encoded by G_PA14_61470 or G_PA14_05270.
- H2O + UMP -> Phosphate + Uridine in the cytosol. 5'-nucleotidase (UMP) (EC 3.1.3.5), encoded by G_PA14_17450.
- ATP + UMP <-> ADP + UDP in the cytosol. UMP kinase (EC 2.7.4.14, 2.7.4.22, 2.7.4.4), encoded by G_PA14_17080.
- H2O + P1,P4-Bis(5'-adenosyl) tetraphosphate -> 2 ADP + 2 H+ in the cytosol. Ap4A hydrolase (EC 3.6.1.41), encoded by G_PA14_07700.
- ATP + H2O + H+ -> Ammonium + ITP in the cytosol. ATP amine hydrolysis (spontaneous) (EC 3.5.4.18, 3.5.4.17), encoded by G_PA_s0001.
- H2O + ITP -> H+ + Diphosphate + IMP in the cytosol. Nucleoside triphosphate pyrophosphorylase (itp) (EC 3.6.1.-, 3.6.1.8, 3.6.1.9, 3.6.1.66), encoded by G_PA14_05050.
- H2O + IMP -> Phosphate + Inosine in the cytosol. 5'-nucleotidase (IMP) (EC 3.1.3.5, 3.1.3.99), encoded by G_PA14_17450.
- H2O + Inosine -> Hypoxanthine + D-Ribose in the cytosol. Inosine hydrolase (EC 3.2.2.1, 3.2.2.2, 3.2.2.8), encoded by G_PA14_01760.
- H2O + Nicotinamide adenine dinucleotide + Hypoxanthine -> H+ + Nicotinamide adenine dinucleotide - reduced + Xanthine in the cytosol. Hypoxanthine dehydrogenase (EC 1.17.1.4), encoded by G_PA14_44740 and G_PA14_44710 and G_PA14_44760.
- H2O + Nicotinamide adenine dinucleotide + Xanthine -> H+ + Nicotinamide adenine dinucleotide - reduced + Urate in the cytosol. Xanthine dehydrogenase (EC 1.17.1.4), encoded by G_PA14_44740 and G_PA14_44710 and G_PA14_44760.
- 5-Phospho-alpha-D-ribose 1-diphosphate + Xanthine -> Diphosphate + Xanthosine 5'-phosphate in the cytosol. Xanthine phosphoribosyltransferase (EC 2.4.2.22, 2.4.2.8), encoded by G_PA14_61460 or G_PA14_69940.
- H2O + Xanthosine 5'-phosphate -> Phosphate + Xanthosine in the cytosol. 5'-nucleotidase (XMP) (EC 3.1.3.5), encoded by G_PA14_17450.
- H2O + Xanthosine -> D-Ribose + Xanthine in the cytosol. Xanthosine hydrolase (EC 3.2.2.1), encoded by G_PA14_01760.
- 5-Phospho-alpha-D-ribose 1-diphosphate + Hypoxanthine -> Diphosphate + IMP in the cytosol. Hypoxanthine phosphoribosyltransferase (Hypoxanthine) (EC 2.4.2.8), encoded by G_PA14_61460.
- 2 H+ + Carbamate -> Ammonium + CO2 in the cytosol. Carbamate deaminase (EC 4.2.1.104, 3.5.1.110), encoded by G_PA_s0001.
- ATP + CMP <-> ADP + CDP in the cytosol. Cytidylate kinase (CMP) (EC 2.7.4.14, 2.7.4.25), encoded by G_PA14_23320.
- ATP + CDP <-> ADP + CTP in the cytosol. Nucleoside-diphosphate kinase (ATP:CDP) (EC 2.7.4.6), encoded by G_PA14_14820.
- H2O + CTP -> H+ + Diphosphate + CMP in the cytosol. Nucleoside triphosphate pyrophosphorylase (ctp) (EC 3.6.1.65, 3.6.1.8, 3.6.1.9), encoded by G_PA14_52160.
- Reduced thioredoxin + CDP -> H2O + Oxidized thioredoxin + DCDP in the cytosol. Ribonucleoside-diphosphate reductase (CDP) (EC 1.17.4.1), encoded by G_PA14_49470 and G_PA14_49460 and G_PA14_69200.
- ATP + DCMP <-> ADP + DCDP in the cytosol. Cytidylate kinase (dCMP) (EC 2.7.4.13, 2.7.4.14, 2.7.4.25), encoded by G_PA14_23320.
- ATP + DCDP <-> ADP + DCTP in the cytosol. Nucleoside-diphosphate kinase (ATP:dCDP) (EC 2.7.4.6), encoded by G_PA14_14820.
- H2O + H+ + DCTP -> Ammonium + DUTP in the cytosol. DCTP deaminase (EC 3.5.4.13, 3.6.1.23), encoded by G_PA14_19090.
- H2O + DUTP -> H+ + Diphosphate + DUMP in the cytosol. DUTP diphosphatase (EC 3.6.1.-, 3.6.1.23, 3.6.1.9), encoded by G_PA14_70260.
- H2O + DUMP -> Phosphate + Deoxyuridine in the cytosol. 5'-nucleotidase (dUMP) (EC 3.1.3.5, 3.1.3.89), encoded by G_PA14_17450.
- DUMP + 5,10-Methylenetetrahydrofolate -> 7,8-Dihydrofolate + DTMP in the cytosol. Thymidylate synthase (EC 2.1.1.45), encoded by G_PA14_04480.
- ATP + DTMP <-> ADP + DTDP in the cytosol. DTMP kinase (EC 2.7.4.12, 2.7.4.13, 2.7.4.9), encoded by G_PA14_25740.
- ATP + DTDP <-> ADP + DTTP in the cytosol. Nucleoside-diphosphate kinase (ATP:dTDP) (EC 2.7.4.6), encoded by G_PA14_14820.
- H2O + DTMP -> Phosphate + Thymidine in the cytosol. 5'-nucleotidase (dTMP) (EC 3.1.3.35, 3.1.3.5, 3.1.3.89), encoded by G_PA14_17450.
- ATP + DUDP <-> ADP + DUTP in the cytosol. Nucleoside-diphosphate kinase (ATP:dUDP) (EC 2.7.4.6), encoded by G_PA14_14820.
- ATP + DAMP <-> ADP + DADP in the cytosol. Deoxyadenylate kinase (EC 2.7.4.11, 2.7.4.13, 2.7.4.3), encoded by G_PA14_16700.
- ATP + DADP <-> ADP + DATP in the cytosol. Nucleoside-diphosphate kinase (ATP:dADP) (EC 2.7.4.6), encoded by G_PA14_14820.
- 2 GTP -> 2 Diphosphate + Cyclic diguanosine monophosphate in the cytosol. Diguanylate cyclase (EC 2.7.7.65), encoded by G_PA14_16500 or G_PA14_42220 or G_PA14_49890 or G_PA14_72420.
- H2O + H+ + GTP -> Ammonium + XTP in the cytosol. GTP amine hydrolysis (spontaneous), encoded by G_PA_s0001.
- H2O + XTP -> H+ + Diphosphate + Xanthosine 5'-phosphate in the cytosol. Nucleoside triphosphate pyrophosphorylase (xtp) (EC 3.6.1.-, 3.6.1.66), encoded by G_PA14_05050.
- GTP -> Diphosphate + 3',5'-Cyclic GMP in the cytosol. Guanylate cyclase (EC 4.6.1.1, 4.6.1.2, 2.7.7.65), encoded by G_PA14_45930 or G_PA14_42220 or G_PA14_16500 or G_PA14_72420 or G_PA14_49890.
- H2O + 3',5'-Cyclic GMP -> H+ + GMP in the cytosol. 3',5'-cyclic-nucleotide phosphodiesterase (EC 3.1.4.35, 3.1.4.17), encoded by G_PA14_53140 or G_PA14_14530 or G_PA14_56790.
- ATP + GMP <-> ADP + GDP in the cytosol. Guanylate kinase (GMP:ATP) (EC 2.7.4.8), encoded by G_PA14_70440.
- H2O + GMP -> Phosphate + Guanosine in the cytosol. 5'-nucleotidase (GMP) (EC 3.1.3.5), encoded by G_PA14_17450.
- H2O + H+ + Guanine -> Ammonium + Xanthine in the cytosol. Guanine deaminase (EC 3.5.4.3), encoded by G_PA14_44770.
- 5-Phospho-alpha-D-ribose 1-diphosphate + Guanine -> Diphosphate + GMP in the cytosol. Guanine phosphoribosyltransferase (EC 2.4.2.22, 2.4.2.7, 2.4.2.8), encoded by G_PA14_61460.
- H2O + 5-Phosphoguanylyl(3->5)guanosine -> H+ + 2 GMP in the cytosol. Linear diguanylate phosphodiesterase, encoded by G_PA14_60870.
- ATP + GDP <-> ADP + GTP in the cytosol. Nucleoside-diphosphate kinase (ATP:GDP) (EC 2.7.4.6), encoded by G_PA14_14820.
- ATP + UDP <-> ADP + UTP in the cytosol. Nucleoside-diphosphate kinase (ATP:UDP) (EC 2.7.4.6), encoded by G_PA14_14820.
- H2O + UTP -> H+ + Diphosphate + UMP in the cytosol. Nucleoside triphosphate pyrophosphorylase (utp) (EC 3.6.1.8, 3.6.1.9), encoded by G_PA14_52160 or G_PA14_58110.
- ATP + H+ + Nicotinate D-ribonucleotide <-> Diphosphate + Deamino-NAD+ in the cytosol. Nicotinate-nucleotide adenylyltransferase (EC 2.7.7.1, 2.7.7.18), encoded by G_PA14_12020.
- H2O + DCMP -> Phosphate + Deoxycytidine in the cytosol. 5'-nucleotidase (dCMP) (EC 3.1.3.5, 3.1.3.89), encoded by G_PA14_17450.
- H2O + CMP -> Phosphate + Cytidine in the cytosol. 5'-nucleotidase (CMP) (EC 3.1.3.5, 3.1.3.91), encoded by G_PA14_17450.
- H2O + DAMP -> Phosphate + Deoxyadenosine in the cytosol. 5'-nucleotidase (dAMP) (EC 3.1.3.5, 3.1.3.89), encoded by G_PA14_17450.
- H2O + H+ + Deoxyadenosine -> Ammonium + Deoxyinosine in the cytosol. Deoxyadenosine deaminase (EC 3.5.4.4), encoded by G_PA14_01830.
- H2O + AMP -> Phosphate + Adenosine in the cytosol. 5'-nucleotidase (AMP) (EC 3.1.3.5), encoded by G_PA14_17450.
- H2O + H+ + Adenosine -> Ammonium + Inosine in the cytosol. Adenosine deaminase (EC 3.5.4.4), encoded by G_PA14_01830.
- ATP + H2O -> H+ + AMP + Diphosphate in the cytosol. Nucleoside triphosphate pyrophosphorylase (atp) (EC 3.6.1.8, 3.6.1.9), encoded by G_PA14_52160.
- H2O + CAMP -> H+ + AMP in the cytosol. 3',5'-cyclic-nucleotide phosphodiesterase (EC 3.1.4.17, 3.1.4.53), encoded by G_PA14_65690.
- Nicotinamide adenine dinucleotide - reduced + Peroxyaminoacrylate -> H2O + Nicotinamide adenine dinucleotide + 3-Aminoacrylate in the cytosol. Peroxyaminoacrylate reductase, encoded by G_PA14_70480.
- H2O + H+ + 3-Aminoacrylate -> Ammonium + Malonate semialdehyde in the cytosol. 3-aminoacrylate hydrolase (EC 3.5.1.-), encoded by G_PA14_24610.
- ADP + Reduced thioredoxin -> H2O + DADP + Oxidized thioredoxin in the cytosol. Ribonucleoside-diphosphate reductase (ADP) (EC 1.17.4.1), encoded by G_PA14_49470 and G_PA14_49460 and G_PA14_69200.
- GDP + Reduced thioredoxin -> H2O + DGDP + Oxidized thioredoxin in the cytosol. Ribonucleoside-diphosphate reductase (GDP) (EC 1.17.4.1), encoded by G_PA14_49470 and G_PA14_49460 and G_PA14_69200.
- ATP + DGMP <-> ADP + DGDP in the cytosol. Deoxyguanylate kinase (dGMP:ATP) (EC 2.7.4.12, 2.7.4.13, 2.7.4.8), encoded by G_PA14_70440.
- ATP + DGDP <-> ADP + DGTP in the cytosol. Nucleoside-diphosphate kinase (ATP:dGDP) (EC 2.7.4.6), encoded by G_PA14_14820.
- H2O + DGTP -> Inorganic triphosphate + Deoxyguanosine in the cytosol. Nucleoside triphosphate tripolyhydrolase (EC 3.1.5.1), encoded by G_PA14_24730.
- H2O + DGTP -> H+ + Diphosphate + DGMP in the cytosol. Nucleoside triphosphate pyrophosphorylase (dgtp) (EC 3.6.1.-, 3.6.1.19, 3.6.1.9, 3.6.1.8), encoded by G_PA14_52160.
- H2O + DGMP -> Phosphate + Deoxyguanosine in the cytosol. 5'-nucleotidase (dGMP) (EC 3.1.3.5, 3.1.3.89), encoded by G_PA14_17450.
- UDP + Reduced thioredoxin -> H2O + Oxidized thioredoxin + DUDP in the cytosol. Ribonucleoside-diphosphate reductase (UDP) (EC 1.17.4.1), encoded by G_PA14_49470 and G_PA14_49460 and G_PA14_69200.
- H2O + GTP -> H+ + Diphosphate + GMP in the cytosol. Nucleoside triphosphate pyrophosphorylase (gtp) (EC 3.6.1.-, 3.6.1.8, 3.6.1.9), encoded by G_PA14_52160.

Genes: G_PA14_24610, G_PA14_01830, G_PA14_44500, G_PA14_12490, G_PA14_07700, G_PA_s0001, G_PA14_23320, G_PA14_16700, G_PA14_19090, G_PA14_70440, G_PA14_16500, G_PA14_42220, G_PA14_49890, G_PA14_72420, G_PA14_25740, G_PA14_44140, G_PA14_70260, G_PA14_45930, G_PA14_44770, G_PA14_61460, G_PA14_44740, G_PA14_44710, G_PA14_44760, G_PA14_01760, G_PA14_60870, G_PA14_14820, G_PA14_12020, G_PA14_17450, G_PA14_05050, G_PA14_52160, G_PA14_24730, G_PA14_65690, G_PA14_53140, G_PA14_14530, G_PA14_56790, G_PA14_70480, G_PA14_49470, G_PA14_49460, G_PA14_69200, G_PA14_04480, G_PA14_17080, G_PA14_69940, G_PA14_61470, G_PA14_05270, G_PA14_58110